One subsystem of m9-EX_cit_e:7.44Context_Model (extrevaro/e-merlin), a genome-scale metabolic model of Pseudomonas putida KT2440: 3 reactions and 5 genes.
The model file names no subsystems; reactions are grouped by the subsystem or pathway that their identifiers have in BiGG, VMH, KEGG or MetaCyc, so a group may be only a fragment of its pathway.

1. ISC 2Fe 2S Synthesis
   2 Ferredoxin oxided form 2Fe 2S + 2 Fe2+ + 2 IscS with bound sulfur + IscU scaffold protein => 2 Ferredoxin oxided form 2Fe 2S + 4 H+ + 2 IscS sulfur acceptor protein + IscU with bound [2Fe-2S] cluster  (cytosol)
   Genes: (PP_0842 and PP_0843 and PP_0844 and PP_0847) or (PP_0843 and PP_0844 and PP_0847 and PP_2435)

2. ISC 2Fe 2S Synthesis II
   2 Ferredoxin oxided form 2Fe 2S + 2 Fe2+ + 2 IscS with bound sulfur + IscU with bound [2Fe-2S] cluster => 2 Ferredoxin oxided form 2Fe 2S + 4 H+ + 2 IscS sulfur acceptor protein + IscU with two bound [2Fe-2S] clusters  (cytosol)
   Genes: (PP_0842 and PP_0843 and PP_0844 and PP_0847) or (PP_0843 and PP_0844 and PP_0847 and PP_2435)

3. ISC 4Fe 4S Reduction
   2 Ferredoxin oxided form 2Fe 2S + 4 H+ + IscU with two bound [2Fe-2S] clusters => 2 Ferredoxin oxided form 2Fe 2S + IscU with bound [4Fe-4S] cluster  (cytosol)
   Genes: PP_0843 and PP_0847

Subsystem: Cofactor and Prosthetic Group Biosynthesis, FeS clusters metabolism